SRR9219910.asm1 (Gibbons-Lab/2021_microbiome_course_data): Glycerolipid metabolism
Organism: an organism or community that the file does not name
3 reactions and 10 genes.
The model file names no subsystems; reactions are grouped by the subsystem or pathway that their identifiers have in BiGG, VMH, KEGG or MetaCyc, so a group may be only a fragment of its pathway.

1. Alcohol dehydrogenase  glycerol  NADP (ALCD19y), EC 1.1.1.2, 1.1.1.21, 1.1.1.372, 1.1.1.72
   D-Glyceraldehyde + H+ + NADPH <=> Glycerol + NADP+  (cytosol)
   Genes: k141_107_100 or k141_13_21 or k141_172_5 or k141_181_55 or k141_209_133 or k141_41_45
   Rhea 23592, 23593; KEGG R01041; MetaNetX MNXR95711

2. Dihydroxyacetone kinase (DHAK), EC 2.7.1.29
   ATP + Dihydroxyacetone => ADP + Dihydroxyacetone phosphate + H+  (cytosol)
   Genes: k141_188_32 or k141_95_3
   Rhea 15773, 15774; KEGG R01011; MetaNetX MNXR97361

3. D-Glyceraldehyde dehydrogenase (GLYALDDr), EC 1.2.1.3
   D-Glyceraldehyde + H2O + NAD+ => (R)-Glycerate + 2 H+ + NADH  (cytosol)
   Genes: k141_172_6 or k141_186_13
   Rhea 30783, 30784; KEGG R01752; MetaNetX MNXR100310